NausubeliERTm2 (maureencarey/paradigm): Purine and Pyrimidine Biosynthesis
Organism: an organism or community that the file does not name
3 reactions and 5 genes.
The model file names no subsystems; reactions are grouped by the subsystem or pathway that their identifiers have in BiGG, VMH, KEGG or MetaCyc, so a group may be only a fragment of its pathway.

1. CTP synthase (glutamine) (CTPS2), EC 6.3.4.2
   ATP + L-Glutamine + H2O + UTP → ADP + CTP + L-Glutamate + 2 H+ + Phosphate  (cytosol)
   Genes: NERG_01627-t26_1-p1
   Rhea 26428, 26426; KEGG R00573; MetaNetX MNXR96945

2. Guanylate kinase  GMPdATP (GK2), EC 2.7.4.8
   DATP + GMP → DADP + GDP  (cytosol)
   Genes: NERG_00187-t26_1-p1
   MetaNetX MNXR100145

3. YUMP synthetase (YUMPS)
   Alpha-D-Ribose 5-phosphate + Uracil → H2O + Pseudouridine 5 phosphate C9H11N2O9P  (cytosol)
   Genes: NERG_00625-t26_1-p1 or NERG_01718-t26_1-p1 or NERG_02075-t26_1-p1
   MetaNetX MNXR103310

Genes: NERG_01627-t26_1-p1, NERG_00187-t26_1-p1, NERG_00625-t26_1-p1, NERG_01718-t26_1-p1, NERG_02075-t26_1-p1